Cardiolipin Biosynthesis CL(i-14:0/i-16:0/18:2(9Z,11Z)/a-17:0) (SMP0062958, PW063917)

Organism: Homo sapiens
Category: Disease

Summary:
Cardiolipin (CL) is an important component of the inner mitochondrial membrane where it constitutes about 20% of the total lipid composition. It is essential for the optimal function of numerous enzymes that are involved in mitochondrial energy metabolism. (Wikipedia) Cardiolipin biosynthesis occurs mainly in the mitochondria, but there also exists an alternative synthesis route for CDP-diacylglycerol that takes place in the endoplasmic reticulum. This second route may supplement this pathway. All membrane-localized enzymes are coloured dark green in the image. First, dihydroxyacetone phosphate (or glycerone phosphate) from glycolysis is used by the cytosolic enzyme glycerol-3-phosphate dehydrogenase [NAD(+)] to synthesize sn-glycerol 3-phosphate. Second, the mitochondrial outer membrane enzyme glycerol-3-phosphate acyltransferase esterifies an acyl-group to the sn-1 position of sn-glycerol 3-phosphate to form 1-acyl-sn-glycerol 3-phosphate (lysophosphatidic acid or LPA). Third, the enzyme 1-acyl-sn-glycerol-3-phosphate acyltransferase converts LPA into phosphatidic acid (PA or 1,2-diacyl-sn-glycerol 3-phosphate) by esterifying an acyl-group to the sn-2 position of the glycerol backbone. PA is then transferred to the inner mitochondrial membrane to continue cardiolipin synthesis. Fourth, magnesium-dependent phosphatidate cytidylyltransferase catalyzes the conversion of PA into CDP-diacylglycerol. Fifth, CDP-diacylglycerol--glycerol-3-phosphate 3-phosphatidyltransferase synthesizes phosphatidylglycerophosphate (PGP). Sixth, phosphatidylglycerophosphatase and protein-tyrosine phosphatase dephosphorylates PGP to form phosphatidylglycerol (PG). Last, cardiolipin synthase catalyzes the synthesis of cardiolipin by transferring a phosphatidyl group from a second CDP-diacylglycerol to PG. It requires a divalent metal cation cofactor. Newly synthesized cardiolipins undergo remodeling, a process carried out by the enzyme tafazzin. A mutated tafazzin gene disrupts this post-synthetic remodeling and causes Barth syndrome (BTHS), an X-linked human disease (PMID: 16973164). BTHS patients seem to lack acyl specificity and consequently, many potential cardiolipin species can exist (PMID: 16226238).

Reactions:
1. NADH + Dihydroxyacetone phosphate + Hydrogen Ion => NAD + Glycerol 3-phosphate; enzyme: Glycerol-3-phosphate dehydrogenase [NAD(+)], cytoplasmic (GPD1)
2. Isotetradecanoyl-CoA + Glycerol 3-phosphate => Coenzyme A + LPA(i-14:0/0:0); enzyme: Glycerol-3-phosphate acyltransferase 1, mitochondrial (GPAM)
3. LPA(i-14:0/0:0) + Isohexadecanoyl-CoA => Coenzyme A + PA(i-14:0/i-16:0); enzyme: 1-acyl-sn-glycerol-3-phosphate acyltransferase epsilon (AGPAT5)
4. Cytidine triphosphate + PA(i-14:0/i-16:0) => CDP-DG(i-14:0/i-16:0) + Pyrophosphate; enzyme: Phosphatidate cytidylyltransferase 2 (CDS2); EC 2.7.7.41
5. CDP-DG(i-14:0/i-16:0) + Glycerol 3-phosphate => Cytidine monophosphate + PGP(i-14:0/i-16:0); enzyme: CDP-diacylglycerol--glycerol-3-phosphate 3-phosphatidyltransferase, mitochondrial (PGS1); EC 2.7.8.5
6. Water + PGP(i-14:0/i-16:0) => PG(i-14:0/i-16:0) + Phosphate; enzyme: Phosphatidylglycerophosphatase and protein-tyrosine phosphatase 1 (PTPMT1)
7. PG(i-14:0/i-16:0) + CDP-DG(18:2(9Z,11Z)/a-17:0) => Cytidine monophosphate + CL(i-14:0/i-16:0/18:2(9Z,11Z)/a-17:0); enzyme: Cardiolipin synthase (CRLS1)

Linked pathways:
Glycolysis via Dihydroxyacetone phosphate

Proteins:
Phosphatidate cytidylyltransferase 2 (CDS2, O95674); Cardiolipin synthase (CRLS1, Q9UJA2); CDP-diacylglycerol--glycerol-3-phosphate 3-phosphatidyltransferase, mitochondrial (PGS1, Q32NB8); Glycerol-3-phosphate acyltransferase 1, mitochondrial (GPAM, Q9HCL2); Glycerol-3-phosphate dehydrogenase [NAD(+)], cytoplasmic (GPD1, P21695); Phosphatidylglycerophosphatase and protein-tyrosine phosphatase 1 (PTPMT1, Q8WUK0); 1-acyl-sn-glycerol-3-phosphate acyltransferase epsilon (AGPAT5, Q9NUQ2)

Metabolites:
CDP-DG(18:2(9Z,11Z)/a-17:0); CDP-DG(i-14:0/i-16:0); CL(i-14:0/i-16:0/18:2(9Z,11Z)/a-17:0); Coenzyme A; Cytidine monophosphate; Cytidine triphosphate; Dihydroxyacetone phosphate; Glycerol 3-phosphate; Hydrogen Ion; Isohexadecanoyl-CoA; Isotetradecanoyl-CoA; LPA(i-14:0/0:0); NAD; NADH; PA(i-14:0/i-16:0); PG(i-14:0/i-16:0); PGP(i-14:0/i-16:0); Phosphate; Pyrophosphate; Water

References:
PMID 16678169, PMID 21173190, PMID 22409430, PMID 18238778, PMID 16460752, PMID 24549054, PMID 7772607, PMID 14702039, PMID 17974005